Cardiolipin Biosynthesis CL(11:0/a-13:0/23:0/25:0) (SMP0612063)

Organism: Rattus norvegicus
Category: Metabolite Pathway / Metabolic
Propagated by homology from SMP0185836

Summary
Cardiolipin (CL) is an important component of the inner mitochondrial membrane where it constitutes about 20% of the total lipid composition. It is essential for the optimal function of numerous enzymes that are involved in mitochondrial energy metabolism (Wikipedia). Cardiolipin biosynthesis occurs mainly in the mitochondria, but there also exists an alternative synthesis route for CDP-diacylglycerol that takes place in the endoplasmic reticulum. This second route may supplement this pathway. All membrane-localized enzymes are coloured dark green in the image. First, dihydroxyacetone phosphate (or glycerone phosphate) from glycolysis is used by the cytosolic enzyme glycerol-3-phosphate dehydrogenase [NAD(+)] to synthesize sn-glycerol 3-phosphate. Second, the mitochondrial outer membrane enzyme glycerol-3-phosphate acyltransferase esterifies an acyl-group to the sn-1 position of sn-glycerol 3-phosphate to form 1-acyl-sn-glycerol 3-phosphate (lysophosphatidic acid or LPA). Third, the enzyme 1-acyl-sn-glycerol-3-phosphate acyltransferase converts LPA into phosphatidic acid (PA or 1,2-diacyl-sn-glycerol 3-phosphate) by esterifying an acyl-group to the sn-2 position of the glycerol backbone. PA is then transferred to the inner mitochondrial membrane to continue cardiolipin synthesis. Fourth, magnesium-dependent phosphatidate cytidylyltransferase catalyzes the conversion of PA into CDP-diacylglycerol. Fifth, CDP-diacylglycerol--glycerol-3-phosphate 3-phosphatidyltransferase synthesizes phosphatidylglycerophosphate (PGP). Sixth, phosphatidylglycerophosphatase and protein-tyrosine phosphatase dephosphorylates PGP to form phosphatidylglycerol (PG). Last, cardiolipin synthase catalyzes the synthesis of cardiolipin by transferring a phosphatidyl group from a second CDP-diacylglycerol to PG. It requires a divalent metal cation cofactor.

References
PMID 15057822, PMID 22673903, PMID 15489334, PMID 15632090